One subsystem of AGORA2 Acinetobacter baumannii AB 2008 23 07 01 7, a genome-scale metabolic model of Acinetobacter baumannii AB 2008 23 07 01 7, version 2.01: 18 reactions and 25 genes.

- D-Erythrose 4-phosphate + Water + Phosphoenolpyruvate => 2-Dehydro-3-deoxy-D-arabino-heptonate 7-phosphate + hydrogenphosphate in the cytosol. 3-deoxy-D-arabino-heptulosonate 7-phosphate synthetase (EC 4.1.2.15), encoded by (Acinetobacter_baumannii_AB_2008_23_07_01_7__.RAST.CDS.2209 or Acinetobacter_baumannii_AB_2008_23_07_01_7__.RAST.CDS.3459) and unknown genes. MetaNetX MNXR1486.
- 2-Dehydro-3-deoxy-D-arabino-heptonate 7-phosphate => 3-Dehydroquinate + hydrogenphosphate in the cytosol. 3-dehydroquinate synthase (EC 4.2.3.4), encoded by Acinetobacter_baumannii_AB_2008_23_07_01_7__.RAST.CDS.384. MetaNetX MNXR1594.
- 3-Dehydroquinate => 3-Dehydroshikimate + Water in the cytosol. 3-dehydroquinate dehydratase, irreversible (EC 4.2.1.10), encoded by Acinetobacter_baumannii_AB_2008_23_07_01_7__.RAST.CDS.3435 or Acinetobacter_baumannii_AB_2008_23_07_01_7__.RAST.CDS.1045. MetaNetX MNXR55233.
- 3-Dehydroshikimate => Protocatechuate + Water in the cytosol. 3-Dehydroshikimate hydro-lyase (EC 4.2.1.118), encoded by Acinetobacter_baumannii_AB_2008_23_07_01_7__.RAST.CDS.3434. MetaNetX MNXR68718.
- 3-Dehydroshikimate + proton + Nicotinamide adenine dinucleotide phosphate - reduced <=> Nicotinamide adenine dinucleotide phosphate + Shikimate in the cytosol. shikimate dehydrogenase (EC 1.1.1.25), encoded by Acinetobacter_baumannii_AB_2008_23_07_01_7__.RAST.CDS.3859. MetaNetX MNXR55917.
- ATP + Shikimate => ADP + proton + Shikimate 5-phosphate in the cytosol. shikimate kinase (EC 2.7.1.71), encoded by 1221262.3.3330_1.peg. MetaNetX MNXR4842.
- Phosphoenolpyruvate + Shikimate 5-phosphate <=> 5-O-(1-Carboxyvinyl)-3-phosphoshikimate + hydrogenphosphate in the cytosol. 3-phosphoshikimate 1-carboxyvinyltransferase (EC 2.5.1.19), encoded by 1221262.3.3302_23_6.peg. MetaNetX MNXR4464.
- 5-O-(1-Carboxyvinyl)-3-phosphoshikimate => chorismate + hydrogenphosphate in the cytosol. chorismate synthase (EC 4.2.3.5), encoded by 1221262.3.1424_9.peg. MetaNetX MNXR1160.
- chorismate => Prephenate in the cytosol. chorismate mutase (EC 5.4.99.5), encoded by 1221262.3.3303_10_13.peg. MetaNetX MNXR1159.
- L-Arogenate + Oxaloacetate <=> L-aspartate + Prephenate in the cytosol. L-arogenate:2-oxoglutarate aminotransferase (EC 2.6.1.57), encoded by 1221262.3.1314_21.peg or 1221262.3.1319_21.peg or 1221262.3.2319_21.peg or 1221262.3.2795_21.peg or 1221262.3.3464_21.peg or 1221262.3.3471_20.peg or 1221262.3.3504_16.peg or 1221262.3.3630_21.peg or 1221262.3.609_21.peg. MetaNetX MNXR8691.
- proton + Prephenate => Carbon dioxide + Water + keto-phenylpyruvate in the cytosol. prephenate dehydratase (EC 4.2.1.51), encoded by 1221262.3.3303_10_13.peg. MetaNetX MNXR4404.
- 2-Oxoglutarate + L-phenylalanine <=> L-glutamate + keto-phenylpyruvate in the cytosol. Phenylalanine Transaminase (EC 2.6.1.1, 2.6.1.42, 2.6.1.5, 2.6.1.57, 2.6.1.58, 2.6.1.9), encoded by 1221262.3.1314_21.peg or 1221262.3.1319_21.peg or 1221262.3.2319_21.peg or 1221262.3.2795_21.peg or 1221262.3.3464_21.peg or 1221262.3.3471_20.peg or 1221262.3.3504_16.peg or 1221262.3.3630_21.peg or 1221262.3.609_21.peg. Rhea 25155; KEGG R00694; MetaNetX MNXR102631.
- O2 + keto-phenylpyruvate => 2-Hydroxyphenylacetate + Carbon dioxide in the cytosol. Phenylpyruvate:Oxygen Oxidoreductase (Hydroxylating, Decarboxylating) (EC 1.13.11.27), encoded by Acinetobacter_baumannii_AB_2008_23_07_01_7__.RAST.CDS.2791. Rhea 31110; KEGG R01372; MetaNetX MNXR103126.
- Pyrroloquinoline-quinone + Quinate => 3-Dehydroquinate + Reduced pyrroloquinoline-quinone in the cytosol. Quinate:pyrroloquinoline-quinone 5-oxidoreductase (EC 1.1.99.25), encoded by Acinetobacter_baumannii_AB_2008_23_07_01_7__.RAST.CDS.1366 or Acinetobacter_baumannii_AB_2008_23_07_01_7__.RAST.CDS.3432. MetaNetX MNXR84091.
- Water + Nicotinamide adenine dinucleotide + phenylacetaldehyde => 2 proton + Nicotinamide adenine dinucleotide - reduced + phenylacetate in the cytosol. Phenylacetaldehyde:NAD+ Oxidoreductase Phenylalanine Metabolism Styrene Degradation (EC 1.2.1.5), encoded by Acinetobacter_baumannii_AB_2008_23_07_01_7__.RAST.CDS.3639. MetaNetX MNXR652.
- ATP + Coenzyme A + phenylacetate => AMP + phenylacetyl-CoA(4-) + Diphosphate in the cytosol. Phenylacetate Coenzyme A Ligase (EC 6.2.1.30), encoded by Acinetobacter_baumannii_AB_2008_23_07_01_7__.RAST.CDS.1008. Rhea 20959; KEGG R02539; MetaNetX MNXR102315.
- Water + O2 + phenylacetyl-CoA(4-) => cis-dihydrodiol derivative of phenylacetyl-CoA in the cytosol. predicted multicomponent oxygenase/reductase subunit for phenylacetic acid degradation (EC 1.14.13.149), no gene assigned.
- Coenzyme A + cis-dihydrodiol derivative of phenylacetyl-CoA + Water => Acetyl-CoA + 3-hydroxyadipyl-CoA in the cytosol. Beta-ketoadipyl-CoA thiolase (EC 2.3.1.16), no gene assigned.

Genes: 1221262.3.3303_10_13.peg, 1221262.3.1424_9.peg, Acinetobacter_baumannii_AB_2008_23_07_01_7__.RAST.CDS.2209, Acinetobacter_baumannii_AB_2008_23_07_01_7__.RAST.CDS.3459, Acinetobacter_baumannii_AB_2008_23_07_01_7__.RAST.CDS.384, Acinetobacter_baumannii_AB_2008_23_07_01_7__.RAST.CDS.3435, Acinetobacter_baumannii_AB_2008_23_07_01_7__.RAST.CDS.1045, Acinetobacter_baumannii_AB_2008_23_07_01_7__.RAST.CDS.3434, 1221262.3.1314_21.peg, 1221262.3.1319_21.peg, 1221262.3.2319_21.peg, 1221262.3.2795_21.peg, 1221262.3.3464_21.peg, 1221262.3.3471_20.peg, 1221262.3.3504_16.peg, 1221262.3.3630_21.peg, 1221262.3.609_21.peg, Acinetobacter_baumannii_AB_2008_23_07_01_7__.RAST.CDS.1008, Acinetobacter_baumannii_AB_2008_23_07_01_7__.RAST.CDS.2791, 1221262.3.3302_23_6.peg, Acinetobacter_baumannii_AB_2008_23_07_01_7__.RAST.CDS.1366, Acinetobacter_baumannii_AB_2008_23_07_01_7__.RAST.CDS.3432, Acinetobacter_baumannii_AB_2008_23_07_01_7__.RAST.CDS.3859, 1221262.3.3330_1.peg, Acinetobacter_baumannii_AB_2008_23_07_01_7__.RAST.CDS.3639

Subsystem: Phenylalanine metabolism